Terpenoid backbone biosynthesis in Ruminococcus champanellensis 18P13
Subsystem of AGORA 1.03 Ruminococcus champanellensis 18P13, a genome-scale metabolic model of Ruminococcus champanellensis 18P13. It holds 8 reactions and 7 genes.

- Glyceraldehyde 3-phosphate + H+ + pyruvate => CO2 + 1-deoxy-D-xylulose 5-phosphate in the cytosol. 1-deoxy-D-xylulose 5-phosphate synthase (EC 2.2.1.7), encoded by 213810.4.peg.1805.
- 1-deoxy-D-xylulose 5-phosphate + H+ + NADPH <=> 2-C-methyl-D-erythritol 4-phosphate + NADP+ in the cytosol. 1-deoxy-D-xylulose reductoisomerase, reversible, encoded by 213810.4.peg.1862.
- 2-C-methyl-D-erythritol 4-phosphate + CTP + H+ => 4-(cytidine 5-diphospho)-2-C-methyl-D-erythritol + Diphosphate in the cytosol. 2-C-methyl-D-erythritol 4-phosphate cytidylyltransferase (EC 2.7.7.60), encoded by 213810.4.peg.1340 or 213810.4.peg.1653.
- 4-(cytidine 5-diphospho)-2-C-methyl-D-erythritol + ATP => 2-phospho-4-(cytidine 5-diphospho)-2-C-methyl-D-erythritol + ADP + H+ in the cytosol. 4-(cytidine 5-diphospho)-2-C-methyl-D-erythritol kinase (EC 2.7.1.148), encoded by 213810.4.peg.522.
- 2-phospho-4-(cytidine 5-diphospho)-2-C-methyl-D-erythritol => 2-C-methyl-D-erythritol 2,4-cyclodiphosphate + CMP in the cytosol. 2-C-methyl-D-erythritol 2,4-cyclodiphosphate synthase (EC 4.6.1.12), encoded by 213810.4.peg.1341.
- 2-C-methyl-D-erythritol 2,4-cyclodiphosphate + NADH => 1-hydroxy-2-methyl-2-(E)-butenyl 4-diphosphate + H2O + NAD+ in the cytosol. 2C-methyl-D-erythritol 2,4 cyclodiphosphate dehydratase, encoded by 213810.4.peg.1864.
- 1-hydroxy-2-methyl-2-(E)-butenyl 4-diphosphate + H+ + NADPH <=> Dimethylallyl diphosphate + H2O + NADP+ in the cytosol. 4-hydroxy-3-methylbut-2-enyl diphosphate reductase (NADP), reversible, no gene assigned.
- 1-hydroxy-2-methyl-2-(E)-butenyl 4-diphosphate + H+ + NADH => H2O + Isopentenyl diphosphate + NAD+ in the cytosol. 1-hydroxy-2-methyl-2-(E)-butenyl 4-diphosphate reductase (ipdp) (EC 1.17.1.2), no gene assigned.